S-adenosyl-L-methionine cycle II in an organism or community that the file does not name
Subsystem of GCA_001729785.1 (dienerlab/2026_strain_course), a genome-scale metabolic model of an organism or community that the file does not name. It holds 4 reactions and 3 genes.

1. 5-Methyltetrahydropteroyltri-L-glutamate:L-homocysteine S-methyltransferase, EC 2.1.1.14
   Homocysteine + 5-Methyltetrahydropteroyltri-L-glutamate => L-Methionine + Tetrahydropteroyltri-L-glutamate  (cytosol)
   Genes: CP017183_1_197

2. ATP:L-methionine S-adenosyltransferase, EC 2.5.1.6
   H2O + ATP + L-Methionine => PPi + Phosphate + H+ + S-Adenosyl-L-methionine  (cytosol)
   Genes: CP017183_1_3589

3. 5-methyltetrahydropteroyltri-L-glutamate:L-selenohomocysteine Se-methyltransferase, EC 2.1.1.13
   5-Methyltetrahydropteroyltri-L-glutamate + Selenohomocysteine <=> Tetrahydropteroyltri-L-glutamate + Selenomethionine  (cytosol)
   Genes: CP017183_1_197 or CP017183_1_265

4. ATP:L-selenomethione S-adenosyltransferase, EC 2.5.1.6
   H2O + ATP + Selenomethionine => PPi + Phosphate + H+ + Se-Adenosylselenomethionine  (cytosol)
   Genes: CP017183_1_3589

Genes: CP017183_1_3589, CP017183_1_197, CP017183_1_265